Degradation of aromatic compounds - Crocodylus porosus (Australian saltwater crocodile)
KEGG pathway cpoo01220
Organism: Crocodylus porosus (Australian saltwater crocodile) (Eukaryotes > Animals > Reptiles > Crocodylia)
Genes are placed on KEGG's reference pathway by orthology. The organism may not use every step.
Class: Pathway map

[Reactions]
- epsilon-Caprolactone => 6-Hydroxyhexanoic acid. epsilon-Caprolactone + H2O <=> 6-Hydroxyhexanoic acid (R03751, EC 3.1.1.17). Catalysed by gluconolactonase: 109306016, 109306147.
- 6-Hydroxyhexanoic acid => Adipate semialdehyde. 6-Hydroxyhexanoic acid + NADP+ <=> Adipate semialdehyde + NADPH + H+ (R05231, EC 1.1.1.2). Catalysed by alcohol dehydrogenase (NADP+): AKR1A1 (109307418).
- 1-Hydroxymethylnaphthalene => 1-Naphthaldehyde. 1-Hydroxymethylnaphthalene + NAD+ <=> 1-Naphthaldehyde + NADH + H+ (R06917, EC 1.1.1.1). Catalysed by S-(hydroxymethyl)glutathione dehydrogenase / alcohol dehydrogenase: 109322082.
- (2-Naphthyl)methanol => 2-Naphthaldehyde. (2-Naphthyl)methanol + NAD+ <=> 2-Naphthaldehyde + NADH + H+ (R06927, EC 1.1.1.1). Catalysed by S-(hydroxymethyl)glutathione dehydrogenase / alcohol dehydrogenase: 109322082.
